model_updatedBiggDatabase (BioSystemsUM/bit-analysis): Reactions with no subsystem (part 6 of 8)
Organism: Mycobacterium tuberculosis H37Rv
1003 reactions and 511 genes.

599. selencysthne c⇌h c+a2m2prpnte c+selenlhcys c
   selencysthne c L-selenocystathionine <=> h c H+ + a2m2prpnte c 2-aminoprop-2-enoate + selenlhcys c Seleno-L-homocysteine  (cytosol)
   Genes: aspB [NP_218082] or Rv2294 [NP_216810] or Rv0075 [NP_214589]

600. 17.0h c+6.0malcoa c+12.0nadph c+2mbcoa c→6.0co2 c+7.0coa c+5.0h2o c+12.0nadp c+fa12 c, EC 2.3.1.41
   2mbcoa c 2-Methylbutanoyl-CoA + 17 h c H+ + 12 nadph c Nicotinamide adenine dinucleotide phosphate - reduced + 6 malcoa c Malonyl CoA C24H33N7O19P3S => 6 co2 c CO2 CO2 + 12 nadp c Nicotinamide adenine dinucleotide phosphate + fa12 c Fatty acid (Anteiso-C17:0) + 5 h2o c H2O H2O + 7 coa c Coenzyme A  (cytosol)

601. air c+co2 c⇌5aizc c+h c, EC 4.1.1.21
   co2 c CO2 CO2 + air c 5-amino-1-(5-phospho-D-ribosyl)imidazole <=> h c H+ + 5aizc c 5-amino-1-(5-phospho-D-ribosyl)imidazole-4-carboxylate  (cytosol)
   Genes: purE [NP_217792]

602. h c+nadh c+so3 c→h2o c+h2s c+nad c
   h c H+ + nadh c Nicotinamide adenine dinucleotide - reduced + so3 c Sulfite => nad c Nicotinamide adenine dinucleotide + h2s c Hydrogen sulfide + h2o c H2O H2O  (cytosol)
   Genes: sirA [NP_216907]

603. acser c+h2s c→ac c+cys L c+h c, EC 2.5.1.65, 2.5.1.47
   acser c O-Acetyl-L-serine + h2s c Hydrogen sulfide => ac c Acetate + h c H+ + cys L c L-Cysteine  (cytosol)
   Genes: cysK1 [YP_177868] or Rv3684 [NP_218201] or cysK2 [YP_177762] or cysM [NP_215852]

604. atp c+cys L c+dxyl5p c+tyr L c→4mpetz c+ala L c+amp c+co2 c+h c+h2o c+ppi c+4hba c
   tyr L c L-Tyrosine + dxyl5p c 1-deoxy-D-xylulose 5-phosphate + atp c ATP C10H12N5O13P3 + cys L c L-Cysteine => amp c AMP C10H12N5O7P + h c H+ + co2 c CO2 CO2 + ppi c Diphosphate + 4hba c 4-Hydroxy-benzyl alcohol + 4mpetz c 4-Methyl-5-(2-phosphoethyl)-thiazole + ala L c L-Alanine + h2o c H2O H2O  (cytosol)

605. h c+h2o c+25dhpp c→5apru c+nh4 c
   h c H+ + 25dhpp c 2 5 Diamino 6 hydroxy 4 5 phosphoribosylamino pyrimidine C9H14N5O8P + h2o c H2O H2O => 5apru c 5-Amino-6-(5'-phosphoribosylamino)uracil + nh4 c Ammonium  (cytosol)
   Genes: ribG [NP_215925]

606. h c+pphn c→co2 c+h2o c+phpyr c, EC 4.2.1.91, 4.2.1.51
   h c H+ + pphn c Prephenate => phpyr c Phenylpyruvate + co2 c CO2 CO2 + h2o c H2O H2O  (cytosol)
   Genes: pheA [NP_218355]

607. glu L c+h c+pphn c→akg c+Largn c
   h c H+ + pphn c Prephenate + glu L c L-Glutamate => akg c 2-Oxoglutarate + Largn c L-Arogenate  (cytosol)

608. akg c+orn L c→glu L c+glu5sa c, EC 2.6.1.13
   akg c 2-Oxoglutarate + orn__L_c_L Ornithine C5H13N2O2 => glu L c L-Glutamate + glu5sa c L-Glutamate 5-semialdehyde  (cytosol)
   Genes: argD [NP_216171] or gabT [NP_217105] or lat [NP_217807] or Rv3329 [NP_217846]

609. atp c+dhpt c+glu L c→adp c+dhf c+h c+pi c, EC 6.3.2.17, 6.3.2.12
   dhpt c Dihydropteroate + glu L c L-Glutamate + atp c ATP C10H12N5O13P3 => pi c Phosphate + adp c ADP C10H12N5O10P2 + h c H+ + dhf c 7,8-Dihydrofolate  (cytosol)
   Genes: folC [NP_216963]

610. cpppg3 c+2.0h c+o2 c→2.0co2 c+2.0h2o c+pppg9 c, EC 1.3.3.3
   2 h c H+ + cpppg3 c Coproporphyrinogen III + o2 c O2 O2 => 2 co2 c CO2 CO2 + 2 h2o c H2O H2O + pppg9 c Protoporphyrinogen IX  (cytosol)
   Genes: hemN [NP_216904]

611. 1.5o2 c+pppg9 c→3.0h2o c+ppp9 c, EC 1.3.3.4
   1.5 o2 c O2 O2 + pppg9 c Protoporphyrinogen IX => ppp9 c Protoporphyrin + 3 h2o c H2O H2O  (cytosol)
   Genes: hemY [YP_177675]

612. fe2 c+ppp9 c→h c+pheme c, EC 4.99.1.1
   ppp9 c Protoporphyrin + fe2 c Fe2+ mitochondria => pheme c Protoheme C34H30FeN4O4 + h c H+  (cytosol)
   Genes: hemZ [NP_216001]

613. frdp c+h2o c+pheme c→h c+hemeO c+ppi c
   pheme c Protoheme C34H30FeN4O4 + frdp c Farnesyl diphosphate + h2o c H2O H2O => h c H+ + hemeO c Heme O C49H56FeN4O5 + ppi c Diphosphate  (cytosol)
   Genes: Rv1451 [NP_215967]

614. 2.0h2o c+pheme c→5.0h c+hemeD c
   pheme c Protoheme C34H30FeN4O4 + 2 h2o c H2O H2O => 5 h c H+ + hemeD_c_Heme D C34H30FeN4O6  (cytosol)

615. adn c+pi c⇌ade c+r1p c, EC 2.4.2.1
   pi c Phosphate + adn c Adenosine <=> ade c Adenine + r1p c Alpha-D-Ribose 1-phosphate  (cytosol)
   Genes: deoD [NP_217824]

616. ade c+prpp c→amp c+ppi c, EC 2.4.2.7, 2.4.2.8
   ade c Adenine + prpp c 5-Phospho-alpha-D-ribose 1-diphosphate => amp c AMP C10H12N5O7P + ppi c Diphosphate  (cytosol)

617. csn c+r1p c⇌cytd c+pi c, EC 2.4.2.2
   csn c Cytosine + r1p c Alpha-D-Ribose 1-phosphate <=> pi c Phosphate + cytd c Cytidine  (cytosol)
   Genes: deoA [NP_217831]

618. pep c+skm5p c⇌3psme c+pi c, EC 2.5.1.19
   skm5p c Shikimate 5-phosphate + pep c Phosphoenolpyruvate <=> pi c Phosphate + 3psme c 5-O-(1-Carboxyvinyl)-3-phosphoshikimate  (cytosol)
   Genes: aroA [NP_217744]

619. 3psme c→chor c+pi c, EC 4.2.3.5
   3psme c 5-O-(1-Carboxyvinyl)-3-phosphoshikimate => pi c Phosphate + chor c Chorismate  (cytosol)
   Genes: aroF [NP_217056]

620. chor c→4hbz c+pyr c, EC 4.1.3.40
   chor c Chorismate => 4hbz c 4-Hydroxybenzoate + pyr c Pyruvate  (cytosol)

621. chor c+gln L c→4adcho c+glu L c, EC 2.6.1.85
   chor c Chorismate + gln L c L-Glutamine => 4adcho c 4-amino-4-deoxychorismate + glu L c L-Glutamate  (cytosol)
   Genes: trpG [YP_177615] and trpE [NP_216125]

622. glu D c⇌glu L c, EC 5.1.1.3
   glu D c D-Glutamate <=> glu L c L-Glutamate  (cytosol)
   Genes: murI [NP_215854]

623. akg c+leu L c⇌4mop c+glu L c, EC 2.6.1.6, 2.6.1.42, 2.6.1.67
   akg c 2-Oxoglutarate + leu L c L-Leucine <=> glu L c L-Glutamate + 4mop c 4-Methyl-2-oxopentanoate  (cytosol)
   Genes: ilvE [NP_216726]

624. acorn c+akg c⇌acg5sa c+glu L c, EC 2.6.1.11
   akg c 2-Oxoglutarate + acorn c N2-Acetyl-L-ornithine <=> glu L c L-Glutamate + acg5sa c N-Acetyl-L-glutamate 5-semialdehyde  (cytosol)
   Genes: argD [NP_216171] or bioA [NP_216084] or gabT [NP_217105] or lat [NP_217807] or Rv3329 [NP_217846]

625. atp c+glu L c→adp c+glu5p c, EC 2.7.2.11
   glu L c L-Glutamate + atp c ATP C10H12N5O13P3 => adp c ADP C10H12N5O10P2 + glu5p c L-Glutamate 5-phosphate  (cytosol)
   Genes: proB [NP_216955]

626. glu L c+imacp c→akg c+hisp c, EC 2.6.1.9
   glu L c L-Glutamate + imacp c 3-(Imidazol-4-yl)-2-oxopropyl phosphate => akg c 2-Oxoglutarate + hisp c L-Histidinol phosphate  (cytosol)
   Genes: hisC1 [YP_177823] or hisC2 [NP_218289] or cobC [NP_216747]

627. chor c⇌ichor c, EC 5.4.4.2
   chor c Chorismate <=> ichor c Isochorismate  (cytosol)
   Genes: entC [NP_217731]

628. chor c+gln L c→anth c+glu L c+h c+pyr c, EC 4.1.3.27
   chor c Chorismate + gln L c L-Glutamine => anth c Anthranilate + h c H+ + glu L c L-Glutamate + pyr c Pyruvate  (cytosol)
   Genes: trpG [YP_177615] and trpE [NP_216125]

629. anth c+prpp c→ppi c+pran c, EC 2.4.2.18
   anth c Anthranilate + prpp c 5-Phospho-alpha-D-ribose 1-diphosphate => pran c N-(5-Phospho-D-ribosyl)anthranilate + ppi c Diphosphate  (cytosol)
   Genes: trpD [NP_216708]

630. atp c+cys L c+trnacys c→amp c+cystrna c+ppi c, EC 6.1.1.15, 6.1.1.16
   trnacys c TRNA(Cys) + atp c ATP C10H12N5O13P3 + cys L c L-Cysteine => amp c AMP C10H12N5O7P + cystrna c L-Cysteinyl-tRNA(Cys) + ppi c Diphosphate  (cytosol)
   Genes: mshC [NP_216646] or cysS1 [YP_177992]

631. cys L c+h2o c→h2s c+nh4 c+pyr c, EC 4.4.1.8, 4.4.1.1, 4.4.1.28
   cys L c L-Cysteine + h2o c H2O H2O => pyr c Pyruvate + h2s c Hydrogen sulfide + nh4 c Ammonium  (cytosol)
   Genes: aspB [NP_218082] or Rv2294 [NP_216810] or Rv0075 [NP_214589]

632. 4ppan c+atp c+cys L c→4ppcys c+amp c+h c+ppi c, EC 6.3.2.5
   4ppan c D-4'-Phosphopantothenate + atp c ATP C10H12N5O13P3 + cys L c L-Cysteine => amp c AMP C10H12N5O7P + h c H+ + ppi c Diphosphate + 4ppcys c N-((R)-4-Phosphopantothenoyl)-L-cysteine  (cytosol)
   Genes: dfp [NP_215907]

633. cys L c+suchms c→cyst L c+h c+succ c, EC 2.5.1.48
   suchms c O-Succinyl-L-homoserine + cys L c L-Cysteine => h c H+ + cyst L c L-Cystathionine + succ c Succinate  (cytosol)
   Genes: metZ [NP_214905] or metB [NP_215595] or metC [NP_217857]

634. cyst L c+h2o c→2obut c+cys L c+nh4 c, EC 4.4.1.1
   cyst L c L-Cystathionine + h2o c H2O H2O => 2obut c 2-Oxobutanoate + cys L c L-Cysteine + nh4 c Ammonium  (cytosol)
   Genes: metZ [NP_214905] or metB [NP_215595] or metC [NP_217857]

635. 4ppan c+ctp c+cys L c→4ppcys c+cmp c+h c+ppi c, EC 6.3.2.5
   4ppan c D-4'-Phosphopantothenate + ctp c CTP C9H12N3O14P3 + cys L c L-Cysteine => h c H+ + cmp c CMP C9H12N3O8P + ppi c Diphosphate + 4ppcys c N-((R)-4-Phosphopantothenoyl)-L-cysteine  (cytosol)
   Genes: dfp [NP_215907]

636. 4ppan c+ctp c+cys L c→4ppcys c+cdp c+h c+pi c, EC 6.3.2.5
   4ppan c D-4'-Phosphopantothenate + ctp c CTP C9H12N3O14P3 + cys L c L-Cysteine => pi c Phosphate + h c H+ + cdp c CDP C9H12N3O11P2 + 4ppcys c N-((R)-4-Phosphopantothenoyl)-L-cysteine  (cytosol)
   Genes: dfp [NP_215907]

637. cdp c+trdrd c→dcdp c+h2o c+trdox c, EC 1.17.4.1
   cdp c CDP C9H12N3O11P2 + trdrd c Reduced thioredoxin => dcdp c DCDP C9H12N3O10P2 + trdox c Oxidized thioredoxin + h2o c H2O H2O  (cytosol)
   Genes: (nrdF2 [YP_177921] and nrdF1 [YP_177853] and nrdE [NP_217567]) or nrdZ [NP_215084]

638. atp c+dcmp c⇌adp c+dcdp c, EC 2.7.4.25, 2.7.4.14, 2.7.4.13
   dcmp c DCMP C9H12N3O7P + atp c ATP C10H12N5O13P3 <=> adp c ADP C10H12N5O10P2 + dcdp c DCDP C9H12N3O10P2  (cytosol)
   Genes: cmk [NP_216228]

639. atp c+dcdp c⇌adp c+dctp c, EC 2.7.4.6
   dcdp c DCDP C9H12N3O10P2 + atp c ATP C10H12N5O13P3 <=> adp c ADP C10H12N5O10P2 + dctp c DCTP C9H12N3O13P3  (cytosol)
   Genes: ndkA [NP_216961]

640. cyst L c+h2o c→hcys L c+nh4 c+pyr c, EC 4.4.1.8
   cyst L c L-Cystathionine + h2o c H2O H2O => hcys L c L-Homocysteine + pyr c Pyruvate + nh4 c Ammonium  (cytosol)
   Genes: aspB [NP_218082] or metZ [NP_214905] or metB [NP_215595] or Rv2294 [NP_216810] or Rv0075 [NP_214589] or metC [NP_217857]

641. hcys L c+ser L c→cyst L c+h2o c, EC 4.2.1.22
   hcys L c L-Homocysteine + ser L c L-Serine => cyst L c L-Cystathionine + h2o c H2O H2O  (cytosol)
   Genes: cysK1 [YP_177868] or cysK2 [YP_177762] or cysM [NP_215852]

642. fad c+succ c→fadh2 c+fum c, EC 1.3.5.1
   fad c Flavin adenine dinucleotide oxidized + succ c Succinate => fum c Fumarate + fadh2 c Flavin adenine dinucleotide reduced  (cytosol)

643. fum c+h2o c⇌mal L c, EC 4.2.1.2
   fum c Fumarate + h2o c H2O H2O <=> mal L c L-Malate  (cytosol)
   Genes: fum [NP_215614]

644. 25aics c⇌aicar c+fum c, EC 4.3.2.2
   25aics c (S)-2-[5-Amino-1-(5-phospho-D-ribosyl)imidazole-4-carboxamido]succinate <=> aicar c 5-Amino-1-(5-Phospho-D-ribosyl)imidazole-4-carboxamide + fum c Fumarate  (cytosol)
   Genes: purB [NP_215291]

645. 10fthf c+aicar c⇌fprica c+thf c, EC 2.1.2.3
   aicar c 5-Amino-1-(5-Phospho-D-ribosyl)imidazole-4-carboxamide + 10fthf c 10-Formyltetrahydrofolate <=> thf c 5,6,7,8-Tetrahydrofolate + fprica c 5-Formamido-1-(5-phospho-D-ribosyl)imidazole-4-carboxamide  (cytosol)
   Genes: purH [NP_215472]

646. h2o c+imp c⇌fprica c, EC 3.5.4.10, 2.1.2.3
   imp c IMP C10H11N4O8P + h2o c H2O H2O <=> fprica c 5-Formamido-1-(5-phospho-D-ribosyl)imidazole-4-carboxamide  (cytosol)
   Genes: purH [NP_215472]

647. fald c+thf c⇌h2o c+mlthf c
   fald c Formaldehyde + thf c 5,6,7,8-Tetrahydrofolate => mlthf c 5,10-Methylenetetrahydrofolate + h2o c H2O H2O  (cytosol) Closed in the default model.

648. mlthf c+nad c→methf c+nadh c, EC 1.5.1.15
   mlthf c 5,10-Methylenetetrahydrofolate + nad c Nicotinamide adenine dinucleotide => nadh c Nicotinamide adenine dinucleotide - reduced + methf c 5,10-Methenyltetrahydrofolate  (cytosol)
   Genes: folD [NP_217873]

649. h2o c+methf c→5fthf c+h c, EC 2.1.2.10
   h2o c H2O H2O + methf c 5,10-Methenyltetrahydrofolate => h c H+ + 5fthf c 5-Formyltetrahydrofolate  (cytosol)
   Genes: gcvT [NP_216727] or glyA1 [YP_177787] or glyA2 [NP_214584]

650. 5fthf c+atp c→adp c+methf c+pi c, EC 6.3.3.2
   5fthf c 5-Formyltetrahydrofolate + atp c ATP C10H12N5O13P3 => pi c Phosphate + adp c ADP C10H12N5O10P2 + methf c 5,10-Methenyltetrahydrofolate  (cytosol)
   Genes: Rv0992c [NP_215507]

651. h2o c+nad c+octal c→2.0h c+nadh c+octa c, EC 1.2.1.3
   octal c Octanal C8H16O + nad c Nicotinamide adenine dinucleotide + h2o c H2O H2O => octa c Octanoate (n-C8:0) + 2 h c H+ + nadh c Nicotinamide adenine dinucleotide - reduced  (cytosol)
   Genes: mmsA [NP_215267] or pcd [YP_177953] or Rv0458 [NP_214972] or rocA [NP_215703] or Rv0223c [NP_214737] or aldA [NP_215282] or gabD2 [NP_214748] or Rv0147 [NP_214661] or aldC [NP_217374] or gabD1 [NP_216247]

652. nad c+pro L c→1pyr5c c+2.0h c+nadh c, EC 1.5.1.2, 1.5.99.8
   pro L c L-Proline + nad c Nicotinamide adenine dinucleotide => 2 h c H+ + nadh c Nicotinamide adenine dinucleotide - reduced + 1pyr5c c 1-Pyrroline-5-carboxylate  (cytosol)
   Genes: Rv1188 [NP_215704]

653. nad c+octcoa c→h c+nadh c+toct2encoa c
   nad c Nicotinamide adenine dinucleotide + octcoa c Octanoyl-CoA => h c H+ + nadh c Nicotinamide adenine dinucleotide - reduced + toct2encoa_c_Trans oct-2-enoyl-coa  (cytosol)

654. h2o c+toct2encoa c⇌o3ctcoa c
   toct2encoa_c_Trans oct-2-enoyl-coa + h2o c H2O H2O <=> o3ctcoa c (S)-3-Hydroxyoctanoyl-CoA  (cytosol)

655. h2o c+nad c+hxdcal c→2.0h c+hdca c+nadh c, EC 1.2.1.5, 1.2.1.3, 1.2.1.48
   nad c Nicotinamide adenine dinucleotide + hxdcal c Hexadecanal C16H32O + h2o c H2O H2O => 2 h c H+ + nadh c Nicotinamide adenine dinucleotide - reduced + hdca c Hexadecanoate (n-C16:0)  (cytosol)
   Genes: mmsA [NP_215267] or pcd [YP_177953] or Rv0458 [NP_214972] or rocA [NP_215703] or Rv0223c [NP_214737] or aldA [NP_215282] or gabD2 [NP_214748] or Rv0147 [NP_214661] or gabD1 [NP_216247] or aldC [NP_217374]

656. h2o c+nad c+mmalsa S c→2.0h c+nadh c+mmal c
   mmalsa S c S Methylmalonate semialdehyde C4H5O3 + nad c Nicotinamide adenine dinucleotide + h2o c H2O H2O => 2 h c H+ + nadh c Nicotinamide adenine dinucleotide - reduced + mmal c Methylmalonate C4H4O4  (cytosol)
   Genes: mmsA [NP_215267] or pcd [YP_177953] or Rv0458 [NP_214972] or rocA [NP_215703] or Rv0223c [NP_214737] or aldA [NP_215282] or gabD2 [NP_214748] or Rv0147 [NP_214661] or gabD1 [NP_216247] or aldC [NP_217374]

657. h2o c+nad c+dcal c→dca c+2.0h c+nadh c
   nad c Nicotinamide adenine dinucleotide + dcal c Decanal C10H20O + h2o c H2O H2O => 2 h c H+ + nadh c Nicotinamide adenine dinucleotide - reduced + dca c Decanoate (n-C10:0)  (cytosol)
   Genes: mmsA [NP_215267] or pcd [YP_177953] or Rv0458 [NP_214972] or rocA [NP_215703] or Rv0223c [NP_214737] or aldA [NP_215282] or gabD2 [NP_214748] or Rv0147 [NP_214661] or aldC [NP_217374] or gabD1 [NP_216247]

658. betald c+h2o c+nad c→glyb c+2.0h c+nadh c, EC 1.2.1.8
   nad c Nicotinamide adenine dinucleotide + betald c Betaine aldehyde + h2o c H2O H2O => 2 h c H+ + nadh c Nicotinamide adenine dinucleotide - reduced + glyb c Glycine betaine  (cytosol)
   Genes: mmsA [NP_215267] or pcd [YP_177953] or Rv0458 [NP_214972] or rocA [NP_215703] or Rv0223c [NP_214737] or aldA [NP_215282] or gabD2 [NP_214748] or gabD1 [NP_216247] or aldC [NP_217374]

659. nad c+pmtcoa c→h c+hdd2coa c+nadh c
   nad c Nicotinamide adenine dinucleotide + pmtcoa c Palmitoyl-CoA (n-C16:0CoA) => h c H+ + nadh c Nicotinamide adenine dinucleotide - reduced + hdd2coa c Trans-Hexadec-2-enoyl-CoA  (cytosol)
   Genes: fadE9 [NP_215266] or fadE24 [NP_217655] or fadE12 [NP_215487] or fadE26 [NP_218021] or fadE27 [NP_218022] or mbtN [NP_215862] or fadE18 [NP_216449] or fadE7 [NP_214914] or fadE13 [NP_215490] or fadE16 [NP_216195] or fadE20 [NP_217240] or fadE29 [NP_218060] or fadE33 [NP_218081] or fadE21 [NP_217305] or fadE19 [NP_217016] or fadE17 [NP_216450] or fadE30 [NP_218077] or fadE25 [NP_217791] or fadE31 [NP_218079]

660. 3hhdcoa c⇌h2o c+hdd2coa c, EC 4.2.1.17, 4.2.1.74
   3hhdcoa c (S)-3-Hydroxyhexadecanoyl-CoA <=> h2o c H2O H2O + hdd2coa c Trans-Hexadec-2-enoyl-CoA  (cytosol)
   Genes: echA14 [NP_217002] or echA6 [NP_215420] or echA8 [NP_215586] or echA10 [NP_215658] or echA7 [NP_215486] or echA11 [NP_215657] or echA19 [NP_218033] or echA16 [NP_217347] or echA1 [NP_214736] or echA21 [NP_218291] or echA17 [NP_217555] or echA15 [NP_217195]

661. glc D c+nad c→h c+nadh c+g15lac c, EC 1.1.1.118, 1.1.1.121
   nad c Nicotinamide adenine dinucleotide + glc D c D-Glucose => h c H+ + nadh c Nicotinamide adenine dinucleotide - reduced + g15lac c D Glucono 1 5 lactone C6H10O6  (cytosol)
   Genes: Rv2857c [NP_217373] or fabG1 [NP_215999] or Rv0927c [NP_215442] or Rv3530c [NP_218047] or Rv0687 [NP_215201] or Rv2766c [YP_177905] or Rv0769 [NP_215283] or Rv1714 [NP_216230] or Rv1144 [NP_215660] or Rv0484c [NP_214998] or fabG2 [NP_215866] or Rv1941 [NP_216457] or Rv1928c [NP_216444] or Rv3224 [NP_217740] or Rv3548c [NP_218065] or Rv3559c [NP_218076] or Rv3549c [NP_218066] or Rv0148 [NP_214662] or Rv2750 [NP_217266] or fabG3 [NP_216518]

662. h2o c+2.0nad c+udpg c→3.0h c+2.0nadh c+udpglcur c, EC 1.1.1.22
   2 nad c Nicotinamide adenine dinucleotide + udpg c UDPglucose + h2o c H2O H2O => 3 h c H+ + 2 nadh c Nicotinamide adenine dinucleotide - reduced + udpglcur c UDP-D-glucuronate  (cytosol)
   Genes: udgA [NP_214836]

663. nad c+hexcoa c→h c+nadh c+thex2encoa c
   hexcoa c Hexacosanoyl-CoA + nad c Nicotinamide adenine dinucleotide => h c H+ + nadh c Nicotinamide adenine dinucleotide - reduced + thex2encoa_c_Trans hex-2-enoyl-coa  (cytosol)

664. h2o c+thex2encoa c⇌h3excoa c
   thex2encoa_c_Trans hex-2-enoyl-coa + h2o c H2O H2O <=> h3excoa c (S)-Hydroxyhexanoyl-CoA  (cytosol)

665. 3c2hmp c+nad c→3c4mop c+h c+nadh c, EC 1.1.1.85
   3c2hmp c 3-Carboxy-2-hydroxy-4-methylpentanoate + nad c Nicotinamide adenine dinucleotide => h c H+ + nadh c Nicotinamide adenine dinucleotide - reduced + 3c4mop c 3-Carboxy-4-methyl-2-oxopentanoate  (cytosol)
   Genes: leuB [NP_217511]

666. h2o c+nad c+hxal c→2.0h c+hxa c+nadh c, EC 1.2.1.5, 1.2.1.3, 1.2.1.36, 1.2.1.48
   nad c Nicotinamide adenine dinucleotide + hxal c Hexanal C6H12O + h2o c H2O H2O => hxa c Hexanoate (n-C6:0) + 2 h c H+ + nadh c Nicotinamide adenine dinucleotide - reduced  (cytosol)
   Genes: mmsA [NP_215267] or pcd [YP_177953] or Rv0458 [NP_214972] or rocA [NP_215703] or Rv0223c [NP_214737] or aldA [NP_215282] or gabD2 [NP_214748] or Rv0147 [NP_214661] or gabD1 [NP_216247] or aldC [NP_217374]

667. h2o c+nad c+ppal c→2.0h c+nadh c+ppa c
   nad c Nicotinamide adenine dinucleotide + h2o c H2O H2O + ppal c Propanal => 2 h c H+ + nadh c Nicotinamide adenine dinucleotide - reduced + ppa c Propionate (n-C3:0)  (cytosol)
   Genes: mmsA [NP_215267] or pcd [YP_177953] or Rv0458 [NP_214972] or rocA [NP_215703] or Rv0223c [NP_214737] or aldA [NP_215282] or gabD2 [NP_214748] or Rv0147 [NP_214661] or gabD1 [NP_216247] or aldC [NP_217374]

668. adp c+ppap c⇌atp c+ppa c, EC 2.7.2.15
   adp c ADP C10H12N5O10P2 + ppap c Propanoyl phosphate <=> ppa c Propionate (n-C3:0) + atp c ATP C10H12N5O13P3  (cytosol)
   Genes: ackA [NP_214923]

669. h2o c+nad c+ddcal c→ddca c+2.0h c+nadh c
   nad c Nicotinamide adenine dinucleotide + h2o c H2O H2O + ddcal c Dodecanal C12H24O => 2 h c H+ + nadh c Nicotinamide adenine dinucleotide - reduced + ddca c Dodecanoate (n-C12:0)  (cytosol)
   Genes: mmsA [NP_215267] or pcd [YP_177953] or Rv0458 [NP_214972] or rocA [NP_215703] or Rv0223c [NP_214737] or aldA [NP_215282] or gabD2 [NP_214748] or Rv0147 [NP_214661] or aldC [NP_217374] or gabD1 [NP_216247]

670. mal D c+nad c→co2 c+nadh c+pyr c, EC 1.1.1.83
   nad c Nicotinamide adenine dinucleotide + mal D c D-Malate => nadh c Nicotinamide adenine dinucleotide - reduced + co2 c CO2 CO2 + pyr c Pyruvate  (cytosol)
   Genes: leuB [NP_217511]

671. nad c+dhlpro c→h c+nadh c+lpro c, EC 1.8.1.4
   dhlpro c Dihydrolipolprotein H2S2X + nad c Nicotinamide adenine dinucleotide => h c H+ + nadh c Nicotinamide adenine dinucleotide - reduced + lpro c Lipoylprotein S2X  (cytosol)
   Genes: sthA [NP_217229] and lpdA [NP_217820] and Rv0794c [YP_177756] and mtr [YP_177910] and lpdC [NP_214976]

672. h2o c+nad c+dap24 c→nadh c+nh4 c+a24op c
   nad c Nicotinamide adenine dinucleotide + dap24 c (2R,4S)-2,4-diaminopentanoate + h2o c H2O H2O => nadh c Nicotinamide adenine dinucleotide - reduced + a24op c 2-amino-4-oxopentanoate + nh4 c Ammonium  (cytosol)
   Genes: Rv0926c [NP_215441] or Rv1059 [NP_215575]

673. nad c+sbt D c→fru c+h c+nadh c, EC 1.1.1.14, 1.1.1.15
   nad c Nicotinamide adenine dinucleotide + sbt D c D-Sorbitol => fru c D-Fructose + h c H+ + nadh c Nicotinamide adenine dinucleotide - reduced  (cytosol)
   Genes: Rv1895 [NP_216411] or Rv3726 [NP_218243] or adhB [YP_177754] or mscR [NP_216775] or adhE1 [YP_177699] or adhD [NP_217602] or ansA [NP_216054] or adh [NP_216046] or fadB4 [NP_217657]

674. h2o c+lald L c+nad c→2.0h c+lac L c+nadh c, EC 1.2.1.22
   nad c Nicotinamide adenine dinucleotide + lald L c L-Lactaldehyde + h2o c H2O H2O => 2 h c H+ + nadh c Nicotinamide adenine dinucleotide - reduced + lac L c L-Lactate  (cytosol)
   Genes: mmsA [NP_215267] or pcd [YP_177953] or Rv0458 [NP_214972] or rocA [NP_215703] or Rv0223c [NP_214737] or aldA [NP_215282] or gabD2 [NP_214748] or Rv0147 [NP_214661] or gabD1 [NP_216247] or aldC [NP_217374]

675. lac L c⇌lac D c, EC 5.1.2.1
   lac L c L-Lactate <=> lac D c D-Lactate  (cytosol)

676. lac D c+q8 c→pyr c+q8h2 c
   lac D c D-Lactate + q8 c Ubiquinone-8 => q8h2 c Ubiquinol-8 + pyr c Pyruvate  (cytosol)

677. glc D c+q8h2 c→4.0h c+q8 c+dgo15lac c
   glc D c D-Glucose + q8h2 c Ubiquinol-8 => 4 h c H+ + dgo15lac c D-glucono-1,5-lactone + q8 c Ubiquinone-8  (cytosol)

678. h2o c+dgo15lac c→glcn c+h c
   dgo15lac c D-glucono-1,5-lactone + h2o c H2O H2O => h c H+ + glcn c D-Gluconate  (cytosol)

679. atp c+glcn c→6pgc c+adp c+h c, EC 2.7.1.12
   glcn c D-Gluconate + atp c ATP C10H12N5O13P3 => adp c ADP C10H12N5O10P2 + h c H+ + 6pgc c 6-Phospho-D-gluconate  (cytosol)
   Genes: glpK [NP_218213]

680. 6pgc c→2ddg6p c+h2o c, EC 4.2.1.12
   6pgc c 6-Phospho-D-gluconate => 2ddg6p c 2-Dehydro-3-deoxy-D-gluconate 6-phosphate + h2o c H2O H2O  (cytosol)
   Genes: ilvD [NP_214703]

681. h2o c+nad c+ptal c→2.0h c+nadh c+pta c, EC 1.2.1.3, 1.2.1.24, 1.2.1.19
   nad c Nicotinamide adenine dinucleotide + ptal c Pentanal + h2o c H2O H2O => 2 h c H+ + nadh c Nicotinamide adenine dinucleotide - reduced + pta c Pentanoate  (cytosol)
   Genes: mmsA [NP_215267] or pcd [YP_177953] or Rv0458 [NP_214972] or rocA [NP_215703] or Rv0223c [NP_214737] or aldA [NP_215282] or gabD2 [NP_214748] or Rv0147 [NP_214661] or gabD1 [NP_216247] or aldC [NP_217374]

682. h2o c+nad c+udcal c→2.0h c+nadh c+udca c, EC 1.2.1.19
   nad c Nicotinamide adenine dinucleotide + udcal c Undecanal C11H22O + h2o c H2O H2O => 2 h c H+ + nadh c Nicotinamide adenine dinucleotide - reduced + udca c Undecanoate C11H21O2  (cytosol)
   Genes: mmsA [NP_215267] or pcd [YP_177953] or Rv0458 [NP_214972] or rocA [NP_215703] or Rv0223c [NP_214737] or aldA [NP_215282] or gabD2 [NP_214748] or Rv0147 [NP_214661] or gabD1 [NP_216247] or aldC [NP_217374]

683. h2o c+nad c+ptdcal c→2.0h c+nadh c+ptdca c
   ptdcal c Pentadecanal C15H30O + nad c Nicotinamide adenine dinucleotide + h2o c H2O H2O => 2 h c H+ + nadh c Nicotinamide adenine dinucleotide - reduced + ptdca c Pentadecanoate C150 C15H29O2  (cytosol)
   Genes: mmsA [NP_215267] or pcd [YP_177953] or Rv0458 [NP_214972] or rocA [NP_215703] or Rv0223c [NP_214737] or aldA [NP_215282] or gabD2 [NP_214748] or Rv0147 [NP_214661] or gabD1 [NP_216247] or aldC [NP_217374]

684. h2o c+histd c+2.0nad c→3.0h c+his L c+2.0nadh c, EC 1.1.1.23
   histd c L-Histidinol + 2 nad c Nicotinamide adenine dinucleotide + h2o c H2O H2O => 3 h c H+ + 2 nadh c Nicotinamide adenine dinucleotide - reduced + his L c L-Histidine  (cytosol)
   Genes: hisD [NP_216115]

685. h2o c+nad c+nonal c→2.0h c+nadh c+nona c
   nonal c Nonanal C9H18O + nad c Nicotinamide adenine dinucleotide + h2o c H2O H2O => 2 h c H+ + nadh c Nicotinamide adenine dinucleotide - reduced + nona c Nonanoate C9H17O2  (cytosol)
   Genes: mmsA [NP_215267] or pcd [YP_177953] or Rv0458 [NP_214972] or rocA [NP_215703] or Rv0223c [NP_214737] or aldA [NP_215282] or gabD2 [NP_214748] or Rv0147 [NP_214661] or gabD1 [NP_216247] or aldC [NP_217374]

686. h2o c+nad c+amacald c→gly c+h c+nadh c
   amacald c Aminoacetaldehyde C2H5NO + nad c Nicotinamide adenine dinucleotide + h2o c H2O H2O => h c H+ + nadh c Nicotinamide adenine dinucleotide - reduced + gly c Glycine  (cytosol)
   Genes: mmsA [NP_215267] or pcd [YP_177953] or Rv0458 [NP_214972] or rocA [NP_215703] or Rv0223c [NP_214737] or aldA [NP_215282] or gabD2 [NP_214748] or Rv0147 [NP_214661] or gabD1 [NP_216247] or aldC [NP_217374]

687. nad c+deccoa c→h c+nadh c+dec22encoa c
   nad c Nicotinamide adenine dinucleotide + deccoa c Decanoyl-CoA => h c H+ + nadh c Nicotinamide adenine dinucleotide - reduced + dec22encoa c (2E)-dec-2-enoyl-coa  (cytosol)

688. h2o c+dec22encoa c⇌d3eccoa c
   dec22encoa c (2E)-dec-2-enoyl-coa + h2o c H2O H2O <=> d3eccoa c (S)-Hydroxydecanoyl-CoA  (cytosol)

689. h2o c+nad c+ocdcal c→2.0h c+nadh c+ocdca c
   nad c Nicotinamide adenine dinucleotide + ocdcal c Octadecanal C18H36O + h2o c H2O H2O => 2 h c H+ + nadh c Nicotinamide adenine dinucleotide - reduced + ocdca c Octadecanoate (n-C18:0)  (cytosol)
   Genes: mmsA [NP_215267] or pcd [YP_177953] or Rv0458 [NP_214972] or rocA [NP_215703] or Rv0223c [NP_214737] or aldA [NP_215282] or gabD2 [NP_214748] or Rv0147 [NP_214661] or gabD1 [NP_216247] or aldC [NP_217374]

690. atp c+udp c⇌adp c+utp c, EC 2.7.4.6
   udp c UDP C9H11N2O12P2 + atp c ATP C10H12N5O13P3 <=> utp c UTP C9H11N2O15P3 + adp c ADP C10H12N5O10P2  (cytosol)
   Genes: ndkA [NP_216961]

691. atp c+gln L c+h2o c+utp c→adp c+ctp c+glu L c+2.0h c+pi c, EC 6.3.4.2
   utp c UTP C9H11N2O15P3 + atp c ATP C10H12N5O13P3 + h2o c H2O H2O + gln L c L-Glutamine => pi c Phosphate + adp c ADP C10H12N5O10P2 + 2 h c H+ + glu L c L-Glutamate + ctp c CTP C9H12N3O14P3  (cytosol)
   Genes: pyrG [NP_216215]

692. atp c+ctp c+gtp c+h2o c+utp c→adp c+pi c+ppi c+RNA c
   utp c UTP C9H11N2O15P3 + ctp c CTP C9H12N3O14P3 + atp c ATP C10H12N5O13P3 + h2o c H2O H2O + gtp c GTP C10H12N5O14P3 => pi c Phosphate + adp c ADP C10H12N5O10P2 + ppi c Diphosphate + RNA_c_Ribonucleic acid  (cytosol)

693. tag6p D c+utp c→h c+tagdp D c+udp c
   utp c UTP C9H11N2O15P3 + tag6p D c D-Tagatose 6-phosphate => h c H+ + udp c UDP C9H11N2O12P2 + tagdp D c D-Tagatose 1,6-biphosphate  (cytosol)
   Genes: pfkA [NP_217526]

694. h2o c+udp c→h c+pi c+ump c, EC 3.6.1.5, 3.1.3.2, 3.6.1.9, 3.6.1.6
   udp c UDP C9H11N2O12P2 + h2o c H2O H2O => pi c Phosphate + h c H+ + ump c UMP C9H11N2O9P  (cytosol)

695. atp c+ump c⇌adp c+udp c, EC 2.7.4.22, 2.7.4.14, 2.7.4.4
   atp c ATP C10H12N5O13P3 + ump c UMP C9H11N2O9P <=> adp c ADP C10H12N5O10P2 + udp c UDP C9H11N2O12P2  (cytosol)
   Genes: cmk [NP_216228] or pyrH [NP_217399]

696. trdrd c+udp c→dudp c+h2o c+trdox c, EC 1.17.4.1
   udp c UDP C9H11N2O12P2 + trdrd c Reduced thioredoxin => dudp c DUDP C9H11N2O11P2 + trdox c Oxidized thioredoxin + h2o c H2O H2O  (cytosol)
   Genes: (nrdF2 [YP_177921] and nrdF1 [YP_177853] and nrdE [NP_217567]) or nrdZ [NP_215084]

697. atp c+dudp c⇌adp c+dutp c, EC 2.7.4.6
   dudp c DUDP C9H11N2O11P2 + atp c ATP C10H12N5O13P3 <=> adp c ADP C10H12N5O10P2 + dutp c DUTP C9H11N2O14P3  (cytosol)
   Genes: ndkA [NP_216961]

698. dutp c+h2o c→dump c+h c+ppi c, EC 3.6.1.9, 3.6.1.23
   dutp c DUTP C9H11N2O14P3 + h2o c H2O H2O => h c H+ + dump c DUMP C9H11N2O8P + ppi c Diphosphate  (cytosol)
   Genes: dut [NP_217213]

699. atp c+dump c→adp c+dudp c, EC 2.7.4.4, 2.7.4.9, 2.7.4.13
   dump c DUMP C9H11N2O8P + atp c ATP C10H12N5O13P3 => adp c ADP C10H12N5O10P2 + dudp c DUDP C9H11N2O11P2  (cytosol)
   Genes: cmk [NP_216228] or pyrH [NP_217399]

700. atp c+dump c⇌adp c+dudp c, EC 2.7.4.4, 2.7.4.9, 2.7.4.13
   dump c DUMP C9H11N2O8P + atp c ATP C10H12N5O13P3 <=> adp c ADP C10H12N5O10P2 + dudp c DUDP C9H11N2O11P2  (cytosol)

701. g6p B c⇌f6p c, EC 5.3.1.9
   g6p B c Beta D glucose 6 phosphate C6H11O9P <=> f6p c D-Fructose 6-phosphate  (cytosol)
   Genes: pgi [NP_215461]

702. adp c+f6p c→amp c+fdp c+h c, EC 2.7.1.146
   adp c ADP C10H12N5O10P2 + f6p c D-Fructose 6-phosphate => amp c AMP C10H12N5O7P + h c H+ + fdp c D-Fructose 1,6-bisphosphate  (cytosol)

703. f6p c+itp c→fdp c+h c+idp c
   f6p c D-Fructose 6-phosphate + itp c ITP C10H11N4O14P3 => h c H+ + idp c IDP C10H11N4O11P2 + fdp c D-Fructose 1,6-bisphosphate  (cytosol)
   Genes: pfkA [NP_217526]

704. e4p c+xu5p D c⇌f6p c+g3p c, EC 2.2.1.1
   xu5p D c D-Xylulose 5-phosphate + e4p c D-Erythrose 4-phosphate <=> g3p c Glyceraldehyde 3-phosphate + f6p c D-Fructose 6-phosphate  (cytosol)
   Genes: tkt [NP_215965]

705. g3p c→mthgxl c+pi c
   g3p c Glyceraldehyde 3-phosphate => mthgxl c Methylglyoxal + pi c Phosphate  (cytosol)

706. dhap c⇌g3p c, EC 5.3.1.1
   dhap c Dihydroxyacetone phosphate <=> g3p c Glyceraldehyde 3-phosphate  (cytosol)
   Genes: tpi [NP_215954]

707. g3p c+gln L c+r5p c→pydx5p c+unk2 BS c
   r5p c Alpha-D-Ribose 5-phosphate + g3p c Glyceraldehyde 3-phosphate + gln L c L-Glutamine => pydx5p c Pyridoxal 5'-phosphate + unk2 BS c Unknown 2 C5H17O11NP  (cytosol)
   Genes: snoP [NP_217120] and snzP [NP_217122]

708. ala D c+pydx5p c→pyam5p c+pyr c
   pydx5p c Pyridoxal 5'-phosphate + ala D c D-Alanine => pyam5p c Pyridoxamine 5'-phosphate + pyr c Pyruvate  (cytosol)

709. prpp c+ura c→ppi c+ump c, EC 2.4.2.9
   ura c Uracil + prpp c 5-Phospho-alpha-D-ribose 1-diphosphate => ppi c Diphosphate + ump c UMP C9H11N2O9P  (cytosol)
   Genes: pyrR [NP_215895] or upp [NP_217826]

710. 8.0ipdp c+ttc ggdp c→8.0ppi c+ddcpdp c
   ttc ggdp c Trans,trans,cis-Geranylgeranyl diphosphate + 8 ipdp c Isopentenyl diphosphate => 8 ppi c Diphosphate + ddcpdp c Dodecaprenyldiphosphate  (cytosol)

711. 7.0ipdp c+tcggrpp c→7.0ppi c+dtpcudcpp c
   7 ipdp c Isopentenyl diphosphate + tcggrpp c Trans trans cis Geranylgeranyl pyrophosphate C20H33O7P2 => 7 ppi c Diphosphate + dtpcudcpp c Di trans poly cis Undecaprenyl diphosphate C55H89O7P2  (cytosol)
   Genes: Rv1086 [NP_215602] or Rv2361c [NP_216877]

712. hpyr c⇌2h3oppan c, EC 5.3.1.22
   hpyr c Hydroxypyruvate <=> 2h3oppan c 2-Hydroxy-3-oxopropanoate  (cytosol)

713. h2o c+ttetdec2enoylcoa c⇌m3yristcoa c
   ttetdec2enoylcoa_c_Trans tetradec-2-enoyl-coa + h2o c H2O H2O <=> m3yristcoa c (S)-3-Hydroxytetradecanoyl-CoA  (cytosol)

714. cyan c+tsul c→h c+so3 c+tcynt c, EC 2.8.1.1
   cyan c Hydrogen cyanide + tsul c Thiosulfate => h c H+ + tcynt c Thiocyanate + so3 c Sulfite  (cytosol)
   Genes: cysA2 [NP_215330] or cysA3 [NP_217633] or sseA [NP_217800] or sseB [NP_216807]

715. acser c+tsul c→ac c+scys L c, EC 2.5.1.47
   acser c O-Acetyl-L-serine + tsul c Thiosulfate => ac c Acetate + scys L c S-Sulfo-L-cysteine  (cytosol)
   Genes: cysK1 [YP_177868] or metZ [NP_214905] or metB [NP_215595] or cysK2 [YP_177762] or metC [NP_217857] or cysM [NP_215852]

716. h2o c+ncam c→nac c+nh4 c, EC 3.5.1.19
   ncam c Nicotinamide + h2o c H2O H2O => nac c Nicotinate + nh4 c Ammonium  (cytosol)
   Genes: pncA [NP_216559]

717. ru5p D c⇌xu5p D c, EC 5.1.3.1
   ru5p D c D-Ribulose 5-phosphate <=> xu5p D c D-Xylulose 5-phosphate  (cytosol)
   Genes: rpe [NP_215924]

718. ru5p L c⇌xu5p D c, EC 5.1.3.4
   ru5p L c L-Ribulose 5-phosphate <=> xu5p D c D-Xylulose 5-phosphate  (cytosol)
   Genes: fucA [NP_215241]

719. h2o c+xan c→u45imzc c
   h2o c H2O H2O + xan c Xanthine => u45imzc c 4-ureido-5-imidazole carboxylate  (cytosol)

720. atp c+thymd c→adp c+dtmp c+h c, EC 2.7.1.145, 2.7.1.21
   thymd c Thymidine C10H14N2O5 + atp c ATP C10H12N5O13P3 => adp c ADP C10H12N5O10P2 + h c H+ + dtmp c DTMP C10H13N2O8P  (cytosol)

721. asp L c+atp c+trnaasp c→amp c+asptrna c+ppi c, EC 6.1.1.12, 6.1.1.23
   trnaasp c TRNA(Asp) + asp L c L-Aspartate + atp c ATP C10H12N5O13P3 => amp c AMP C10H12N5O7P + asptrna c L-Aspartyl-tRNA(Asp) + ppi c Diphosphate  (cytosol)
   Genes: aspS [NP_217088]

722. asp L c+h2o c+o2 c→h2o2 c+nh4 c+oaa c, EC 1.4.3.16, 1.4.3.2
   asp L c L-Aspartate + h2o c H2O H2O + o2 c O2 O2 => h2o2 c Hydrogen peroxide + oaa c Oxaloacetate + nh4 c Ammonium  (cytosol)
   Genes: Rv0248c [NP_214762] or nadB [NP_216111] or sdhA [NP_217835] or frdA [NP_216068]

723. atp c+oaa c→adp c+co2 c+pep c, EC 4.1.1.49
   oaa c Oxaloacetate + atp c ATP C10H12N5O13P3 => adp c ADP C10H12N5O10P2 + co2 c CO2 CO2 + pep c Phosphoenolpyruvate  (cytosol)

724. e4p c+h2o c+pep c→2dda7p c+pi c, EC 2.5.1.54
   pep c Phosphoenolpyruvate + h2o c H2O H2O + e4p c D-Erythrose 4-phosphate => pi c Phosphate + 2dda7p c 2-Dehydro-3-deoxy-D-arabino-heptonate 7-phosphate  (cytosol)

725. 2dda7p c→3dhq c+pi c, EC 4.2.3.4
   2dda7p c 2-Dehydro-3-deoxy-D-arabino-heptonate 7-phosphate => pi c Phosphate + 3dhq c 3-Dehydroquinate  (cytosol)
   Genes: aroB [NP_217054]

726. 3dhq c→3dhsk c+h2o c, EC 4.2.1.10
   3dhq c 3-Dehydroquinate => 3dhsk c 3-Dehydroshikimate + h2o c H2O H2O  (cytosol)
   Genes: clpC1 [YP_177995] or clpB [NP_214898]

727. pep c+uacgam c→pi c+uaccg c, EC 2.5.1.7
   uacgam c UDP-N-acetyl-D-glucosamine + pep c Phosphoenolpyruvate => pi c Phosphate + uaccg c UDP-N-acetyl-3-O-(1-carboxyvinyl)-D-glucosamine  (cytosol)
   Genes: murA [NP_215831]

728. oaa c+pydam c→asp L c+pydx c
   oaa c Oxaloacetate + pydam c Pyridoxamine => pydx c Pyridoxal + asp L c L-Aspartate  (cytosol)

729. asp L c+atp c+gln L c+h2o c→amp c+asn L c+glu L c+h c+ppi c, EC 6.3.5.4
   asp L c L-Aspartate + atp c ATP C10H12N5O13P3 + h2o c H2O H2O + gln L c L-Glutamine => amp c AMP C10H12N5O7P + h c H+ + glu L c L-Glutamate + asn L c L-Asparagine + ppi c Diphosphate  (cytosol)
   Genes: asnB [NP_216717] or gltD [NP_218375]

730. asp L c+2kmb c→met L c+oaa c
   asp L c L-Aspartate + 2kmb c 2-keto-4-methylthiobutyrate => met L c L-Methionine + oaa c Oxaloacetate  (cytosol)
   Genes: aspB [NP_218082] or aspC [NP_214851] or Rv2294 [NP_216810] or Rv0075 [NP_214589] or dapC [NP_215373] or Rv1178 [NP_215694]

731. atp c+met L c+trnamet c→amp c+mettrna c+ppi c, EC 6.1.1.10
   met L c L-Methionine + atp c ATP C10H12N5O13P3 + trnamet c TRNA(Met) => amp c AMP C10H12N5O7P + ppi c Diphosphate + mettrna c L-Methionyl-tRNA (Met)  (cytosol)
   Genes: metS [NP_215523]

732. asp L c+o2 c→h c+h2o2 c+iasp c, EC 1.4.3.16
   asp L c L-Aspartate + o2 c O2 O2 => h2o2 c Hydrogen peroxide + h c H+ + iasp c Iminoaspartate  (cytosol)
   Genes: Rv0248c [NP_214762] or nadB [NP_216111] or sdhA [NP_217835] or frdA [NP_216068]

733. asp L c+gtp c+imp c→dcamp c+gdp c+2.0h c+pi c, EC 6.3.4.4
   imp c IMP C10H11N4O8P + asp L c L-Aspartate + gtp c GTP C10H12N5O14P3 => pi c Phosphate + gdp c GDP C10H12N5O11P2 + 2 h c H+ + dcamp c N6-(1,2-Dicarboxyethyl)-AMP  (cytosol)
   Genes: purA [NP_214871]